Organism: Rattus norvegicus
Category: Metabolic

Description
A triglyceride (TG, triacylglycerol, TAG, or triacylglyceride) is an ester derived from glycerol and three fatty acids. Triglycerides are the main constituents of body fat in humans and other animals, as well as vegetable fat. They are also present in the blood to enable the bidirectional transference of adipose fat and blood glucose from the liver, and are a major component of human skin oils (Wikipedia). De novo biosynthesis of triglycerides is also known as the phosphatidic acid pathway, and it is mainly associated with the liver and adipose tissue. All membrane-localized enzymes are coloured dark green in the image. First, dihydroxyacetone phosphate (or glycerone phosphate) from glycolysis is used by the cytosolic enzyme glycerol-3-phosphate dehydrogenase [NAD(+)] to synthesize sn-glycerol 3-phosphate. Second, the mitochondrial outer membrane enzyme glycerol-3-phosphate acyltransferase esterifies an acyl-group to the sn-1 position of sn-glycerol 3-phosphate to form 1-acyl-sn-glycerol 3-phosphate (lysophosphatidic acid or LPA). The next three steps are localized to the endoplasmic reticulum membrane. The enzyme 1-acyl-sn-glycerol-3-phosphate acyltransferase converts LPA into phosphatidic acid (1,2-diacyl-sn-glycerol 3-phosphate) by esterifying an acyl-group to the sn-2 position of the glycerol backbone. Next, magnesium-dependent phosphatidate phosphatase catalyzes the conversion of phosphatidic acid into diacylglycerol. Last, the enzyme diacylglycerol O-acyltransferase synthesizes triacylglycerol from diacylglycerol and a fatty acyl-CoA.

Steps
1. NADH + Dihydroxyacetone phosphate + Hydrogen Ion => NAD + Glycerol 3-phosphate; enzyme: Glycerol-3-phosphate dehydrogenase [NAD(+)], cytoplasmic (Gpd1l)
2. alpha-Linolenoyl-CoA + Glycerol 3-phosphate => Coenzyme A + LPA(18:3(9Z,12Z,15Z)/0:0); enzyme: Glycerol-3-phosphate acyltransferase 2, mitochondrial (Gpat2)
3. Transport: LPA(18:3(9Z,12Z,15Z)/0:0) [Mitochondrial Outer Membrane] => LPA(18:3(9Z,12Z,15Z)/0:0) [Endoplasmic Reticulum Membrane]
4. Docosanoyl-CoA + LPA(18:3(9Z,12Z,15Z)/0:0) => Coenzyme A + PA(18:3(9Z,12Z,15Z)/22:0); enzyme: 1-acylglycerol-3-phosphate O-acyltransferase 1
5. Water + PA(18:3(9Z,12Z,15Z)/22:0) => DG(18:3(9Z,12Z,15Z)/22:0/0:0) + Phosphate; enzyme: Lipin 2
6. DG(18:3(9Z,12Z,15Z)/22:0/0:0) + Erucoyl-CoA => Coenzyme A + TG(18:3(9Z,12Z,15Z)/22:0/22:1(13Z)); enzyme: Diacylglycerol O-acyltransferase (Dgat1)

Linked pathways
Glycolysis via Dihydroxyacetone phosphate

Proteins
Glycerol-3-phosphate dehydrogenase [NAD(+)] (Gpd1l, D3ZAP9); Glycerol-3-phosphate acyltransferase 2, mitochondrial (Gpat2, D3ZI76); 1-acylglycerol-3-phosphate O-acyltransferase 1; Lipin 2; Diacylglycerol O-acyltransferase 1 (Dgat1, Q9ERM3)

Metabolites
Coenzyme A; DG(18:3(9Z,12Z,15Z)/22:0/0:0); Dihydroxyacetone phosphate; Docosanoyl-CoA; Erucoyl-CoA; Glycerol 3-phosphate; Hydrogen Ion; LPA(18:3(9Z,12Z,15Z)/0:0); NAD; NADH; PA(18:3(9Z,12Z,15Z)/22:0); Phosphate; TG(18:3(9Z,12Z,15Z)/22:0/22:1(13Z)); Water; alpha-Linolenoyl-CoA

Pathway: De Novo Triacylglycerol Biosynthesis TG(18:3(9Z,12Z,15Z)/22:0/22:1(13Z)) (SMP0091241, PW092261)